superpathway of chorismate metabolism in Shigella flexneri 2002017
Subsystem of Shigella_0 (cgj-tang/MAMBO_MCMC_run), a genome-scale metabolic model of Shigella flexneri 2002017. It holds 3 reactions and 4 genes.
The model file names no subsystems; reactions are grouped by the subsystem or pathway that their identifiers have in BiGG, VMH, KEGG or MetaCyc, so a group may be only a fragment of its pathway.

1. GTP 7,8-8,9-dihydrolase, EC 3.5.4.16
   H2O + GTP => Formate + H+ + 7,8-Dihydroneopterin 3'-triphosphate  (cytosol_0)
   Genes: ((fig|591020.3.peg.2681) or (fig|591020.3.peg.2682)) or (fig|591020.3.peg.4430)

2. ATP:2,3-dihydroxybenzoate adenylyltransferase, EC 2.7.7.58
   ATP + 2,3-Dihydroxybenzoate <=> PPi + (2,3-Dihydroxybenzoyl)adenylate  (cytosol_0)
   Genes: fig|591020.3.peg.594

3. 1,4-dihydroxy-2-naphthoate octaprenyltransferase, EC 2.5.1.74
   1-4-Dihydroxy-2-naphthoate + Farnesylfarnesylgeraniol => CO2 + PPi + 2-Demethylmenaquinol 8  (cytosol_0)
   Genes: unknown gene